1095772.3 (emmamglass/ProbioticsAndWomensHealth): Citrate cycle (TCA cycle)
Organism: Timonella senegalensis JC301
13 reactions and 16 genes.
The model file names no subsystems; reactions are grouped by the subsystem or pathway that their identifiers have in BiGG, VMH, KEGG or MetaCyc, so a group may be only a fragment of its pathway.
The model names genes by KEGG entries, such as caba:SBC2_75270. These are probably homologs, not this organism's own genes.

1. Complex_II (rxn30643_c), EC 1.3.5.1
   Succinate + Q ⇌ Fumarate + QH2  (cytosol)
   Genes: caba:SBC2_75270 or cceu:CBR64_15110 or jde:Jden_0819 or cet:B8281_16240 or bcv:Bcav_2951 or dlu:A6035_13750

2. Fumarate Hydratase (rxn33856_c), EC 4.2.1.2
   L-Malate ⇌ H2O + Fumarate  (cytosol)
   Genes: ske:Sked_26470

3. Succinate Thiokinase (rxn28991_c), EC 6.2.1.5
   ATP + CoA + Succinate ⇌ ADP + Phosphate + Succinyl-CoA  (cytosol)
   Genes: oek:FFI11_009125 or oek:FFI11_009120

4. 2-oxoacid dehydrogenase family protein (rxn31235_c), EC 2.3.1.61
   Dihydrolipoamide-E + Succinyl-CoA ⇌ S-Succinyldihydrolipoamide-E + CoA  (cytosol)
   Genes: jde:Jden_1476

5. 2-oxoglutarate dehydrogenase E1 component, putative / oxoglutarate decarboxylase, putative / alpha-ketoglutaric dehydrogenase, putative (rxn31243_c), EC 1.2.4.2
   3-Carboxy-1-hydroxypropyl-ThPP + Enzyme N6-(lipoyl)lysine ⇌ TPP + S-Succinyldihydrolipoamide-E  (cytosol)
   Genes: jde:Jden_1806

6. 2-Oxoglutarate Dehydrogenase E1 Component, Putative / Oxoglutarate Decarboxylase, Putative / Alpha-Ketoglutaric Dehydrogenase, Putative (rxn31217_c), EC 1.2.4.2
   2-Oxoglutarate + TPP + H+ → 3-Carboxy-1-hydroxypropyl-ThPP + CO2  (cytosol)
   Genes: jde:Jden_1806

7. Pyruvic Carboxylase (rxn28116_c), EC 6.4.1.1
   ATP + Pyruvate + H2CO3 → ADP + Phosphate + Oxaloacetate + H+  (cytosol)
   Genes: jde:Jden_1298

8. Malate Dehydrogenase (Nad) (rxn34245_c), EC 1.1.1.299, 1.1.1.37
   NAD + L-Malate ⇌ NADH + Oxaloacetate + H+  (cytosol)
   Genes: tfu:Tfu_0092

9. Citrate Synthase (rxn34204_c), EC 2.3.3.1, 2.3.3.16, 2.3.3.3
   H2O + Acetyl-CoA + Oxaloacetate → CoA + H+ + Citrate  (cytosol)
   Genes: jde:Jden_0803

10. Aconitate Hydratase (rxn33231_c), EC 4.2.1.3, 4.2.1.4
   Citrate ⇌ H2O + cis-Aconitate  (cytosol)
   Genes: ske:Sked_16250

11. Aconitate Hydratase, Cytoplasmic, Putative / Citrate Hydro-Lyase/Aconitase, Putative (rxn34304_c), EC 4.2.1.3
   cis-Aconitate + H2O ⇌ Isocitrate  (cytosol)
   Genes: ske:Sked_16250

12. Isocitrate:Nadp+ Oxidoreductase (rxn32171_c), EC 1.1.1.42
   NADP + Isocitrate ⇌ NADPH + H+ + Oxalosuccinate  (cytosol)
   Genes: jde:Jden_0685

13. IDH (ambiguous) (rxn25051_c), EC 1.1.1.42, 4.1.1.-
   Oxalosuccinate + H+ → CO2 + 2-Oxoglutarate  (cytosol)
   Genes: jde:Jden_0685

Genes: jde:Jden_1476, caba:SBC2_75270, cceu:CBR64_15110, jde:Jden_0819, cet:B8281_16240, bcv:Bcav_2951, dlu:A6035_13750, ske:Sked_16250, ske:Sked_26470, oek:FFI11_009125, oek:FFI11_009120, jde:Jden_1298, jde:Jden_1806, tfu:Tfu_0092, jde:Jden_0685, jde:Jden_0803